S23_minglc_871_04-11-2021 (andreas-wagner-uzh/community-assembly-2022): Galactose metabolism
Organism: an organism or community that the file does not name
3 reactions.
The model file names no subsystems; reactions are grouped by the subsystem or pathway that their identifiers have in BiGG, VMH, KEGG or MetaCyc, so a group may be only a fragment of its pathway.

reaction | equation | compartment | EC | gene rule | PMID
R01069: D-Tagatose 1,6-bisphosphate triosephosphate lyase | D-Tagatose 1,6-biphosphate ⇌ Glycerone-phosphate + Glyceraldehyde3-phosphate | cytosol | - | - | -
R01093: D-Galactose:NAD+ 1-oxidoreductase | NADH + H+ + gal ⇌ NAD + galt | cytosol | - | - | -
R01097: D-Galactose:NADP+ 1-oxidoreductase | NADP + gal → NADPH + H+ + D-Galactono-1,4-lactone | cytosol | - | - | -